One subsystem of Generic genome-scale metabolic model of Homo sapiens (vttresearch/Comp2GPR), a genome-scale metabolic model of Homo sapiens: 9 reactions and 11 genes.
The model file names no subsystems; reactions are grouped by the subsystem or pathway that their identifiers have in BiGG, VMH, KEGG or MetaCyc, so a group may be only a fragment of its pathway.

1. 3'-Nucleotidase (AMP), Lysosomal, EC 3.1.3.2
   H2O + 3-Adenosine Monophosphate -> adenosine + Pi  (lysosome)
   Genes: ACP3 or ACP5 or ACP2

2. adenosine 5'-monophosphate phosphohydrolase, EC 3.1.3.5
   AMP + H2O -> adenosine + Pi  (lysosome)
   Genes: NT5C2 or NT5C1A or NT5E or NT5C3B or NT5C1B

3. uridine 5'-monophosphate phosphohydrolase, EC 3.1.3.5
   H2O + UMP -> Pi + uridine  (lysosome)
   Genes: NT5C2 or NT5C1A or NT5C3A or NT5E or NT5C3B or NT5C1B or NT5M

4. cytidine-5'-monophosphate phosphohydrolase, EC 3.1.3.5
   CMP + H2O -> cytidine + Pi  (lysosome)
   Genes: NT5C2 or NT5C1A or NT5C3A or NT5E or NT5C3B or NT5C1B

5. thymidylate 5'-phosphohydrolase, EC 3.1.3.-
   dTMP + H2O -> Pi + thymidine  (lysosome)
   Genes: NT5C1A or NT5C or NT5E or NT5C1B or NT5M

6. guanosine 5'-monophosphate phosphohydrolase, EC 3.1.3.5
   GMP + H2O -> guanosine + Pi  (lysosome)
   Genes: NT5C2 or NT5C1A or NT5C3A or NT5C or NT5E or NT5C3B or NT5C1B

7. 2'-deoxycytidine 5'-monophosphate phosphohydrolase, EC 3.1.3.2
   dCMP + H2O -> deoxycytidine + Pi  (lysosome)
   Genes: ACP2

8. 2'-deoxyadenosine 5'-monophosphate phosphohydrolase, EC 3.1.3.2
   dAMP + H2O -> deoxyadenosine + Pi  (lysosome)
   Genes: ACP2

9. 2'-deoxyguanosine 5'-monophosphate phosphohydrolase, EC 3.1.3.2
   dGMP + H2O -> deoxyguanosine + Pi  (lysosome)
   Genes: ACP2

Subsystem: Nucleic acid degradation